# Biosynthesis of secondary metabolites - Ectothiorhodospira haloalkaliphila (part 1 of 3)
KEGG pathway hhc01110
Organism: Ectothiorhodospira haloalkaliphila (Prokaryotes > Bacteria > other Gammaproteobacteria > Ectothiorhodospira)
The steps and any description are KEGG's general ones. This genome's genes are matched to them by orthology.
Only part of this genome's gene assignments is listed here.
Class: Pathway map

Heme biosynthesis, plants and bacteria, glutamate => heme (module M00121, complete in this genome)
1) L-Glutamate <=> L-Glutamyl-tRNA(Glu). tRNA(Glu) + L-Glutamate + ATP <=> L-Glutamyl-tRNA(Glu) + Diphosphate + AMP (R05578, EC 6.1.1.17). Catalysed by glutamyl-tRNA synthetase: M911_11095.
2) L-Glutamyl-tRNA(Glu) <=> (S)-4-Amino-5-oxopentanoate. L-Glutamyl-tRNA(Glu) + NADPH + H+ <=> (S)-4-Amino-5-oxopentanoate + tRNA(Glu) + NADP+ (R04109, EC 1.2.1.70). Catalysed by glutamyl-tRNA reductase: M911_03405.
3) (S)-4-Amino-5-oxopentanoate <=> 5-Aminolevulinate. 5-Aminolevulinate <=> (S)-4-Amino-5-oxopentanoate (R02272, EC 5.4.3.8). Catalysed by glutamate-1-semialdehyde 2,1-aminomutase: M911_03535.
4) 5-Aminolevulinate <=> Porphobilinogen. 2 5-Aminolevulinate <=> Porphobilinogen + 2 H2O (R00036, EC 4.2.1.24). Catalysed by porphobilinogen synthase: M911_00210.
5) Porphobilinogen <=> Hydroxymethylbilane. 4 Porphobilinogen + H2O <=> Hydroxymethylbilane + 4 Ammonia (R00084, EC 2.5.1.61). Catalysed by hydroxymethylbilane synthase: M911_00165.
6) Hydroxymethylbilane <=> Uroporphyrinogen III. Hydroxymethylbilane <=> Uroporphyrinogen III + H2O (R03165, EC 4.2.1.75). Catalysed by uroporphyrinogen-III synthase: M911_00160.
7) Uroporphyrinogen III <=> Coproporphyrinogen III. Uroporphyrinogen III <=> Coproporphyrinogen III + 4 CO2 (R03197, EC 4.1.1.37). Catalysed by uroporphyrinogen decarboxylase: M911_15540.
8) Coproporphyrinogen III <=> Protoporphyrinogen IX. Coproporphyrinogen III + Oxygen <=> Protoporphyrinogen IX + 2 CO2 + 2 H2O (R03220, EC 1.3.3.3). Catalysed by coproporphyrinogen III oxidase: M911_01075. Alternatively: Coproporphyrinogen III + 2 S-Adenosyl-L-methionine <=> Protoporphyrinogen IX + 2 CO2 + 2 L-Methionine + 2 5'-Deoxyadenosine (R06895, EC 1.3.98.3). Catalysed by oxygen-independent coproporphyrinogen III oxidase: M911_05900.
9) Protoporphyrinogen IX <=> Protoporphyrin. Protoporphyrinogen IX + 3 Oxygen <=> Protoporphyrin + 3 Hydrogen peroxide (R03222, EC 1.3.3.4). Catalysed by protoporphyrinogen/coproporphyrinogen III oxidase: M911_03075.
10) Protoporphyrin <=> Heme. Protoporphyrin + Fe2+ <=> Heme + 2 H+ (R00310, EC 4.98.1.1). Catalysed by protoporphyrin/coproporphyrin ferrochelatase: hemH (M911_09215).

Valine/isoleucine biosynthesis, pyruvate => valine / 2-oxobutanoate => isoleucine (module M00019, complete in this genome)
1) Pyruvate <=> (S)-2-Acetolactate. (S)-2-Acetolactate + CO2 <=> 2 Pyruvate (R00226, EC 2.2.1.6). Catalysed by acetolactate synthase I/II/III large subunit: M911_01750, M911_04255; acetolactate synthase I/III small subunit: M911_04260; acetolactate synthase II small subunit: ilvM (M911_01755).
2) (S)-2-Acetolactate <=> 3-Hydroxy-3-methyl-2-oxobutanoic acid (R05071, EC 1.1.1.86). Catalysed by ketol-acid reductoisomerase: M911_04265.
3) 3-Hydroxy-3-methyl-2-oxobutanoic acid <=> (R)-2,3-Dihydroxy-3-methylbutanoate. (R)-2,3-Dihydroxy-3-methylbutanoate + NADP+ <=> 3-Hydroxy-3-methyl-2-oxobutanoic acid + NADPH + H+ (R04440, EC 1.1.1.86). Catalysed by ketol-acid reductoisomerase: M911_04265.
- Alternative to steps 2-3: (S)-2-Acetolactate => (R)-2,3-Dihydroxy-3-methylbutanoate. (R)-2,3-Dihydroxy-3-methylbutanoate + NADP+ <=> (S)-2-Acetolactate + NADPH + H+ (R04439, EC 1.1.1.86). Catalysed by ketol-acid reductoisomerase: M911_04265.
4) (R)-2,3-Dihydroxy-3-methylbutanoate <=> 3-Methyl-2-oxobutanoic acid. (R)-2,3-Dihydroxy-3-methylbutanoate <=> 3-Methyl-2-oxobutanoic acid + H2O (R04441, EC 4.2.1.9). Catalysed by dihydroxy-acid dehydratase: M911_15285, M911_15795.
5) 3-Methyl-2-oxobutanoic acid <=> L-Valine. L-Valine + 2-Oxoglutarate <=> 3-Methyl-2-oxobutanoic acid + L-Glutamate (R01214, EC 2.6.1.42). Catalysed by branched-chain amino acid aminotransferase: M911_01645.
6) New starting compound: 2-Oxobutanoate <=> (S)-2-Aceto-2-hydroxybutanoate. Pyruvate + 2-Oxobutanoate <=> (S)-2-Aceto-2-hydroxybutanoate + CO2 (R08648, EC 2.2.1.6). Catalysed by acetolactate synthase I/II/III large subunit: M911_01750, M911_04255; acetolactate synthase I/III small subunit: M911_04260; acetolactate synthase II small subunit: ilvM.
7) (S)-2-Aceto-2-hydroxybutanoate <=> (R)-3-Hydroxy-3-methyl-2-oxopentanoate (R05069, EC 1.1.1.86). Catalysed by ketol-acid reductoisomerase: M911_04265.
8) (R)-3-Hydroxy-3-methyl-2-oxopentanoate <=> (R)-2,3-Dihydroxy-3-methylpentanoate. (R)-2,3-Dihydroxy-3-methylpentanoate + NADP+ <=> (R)-3-Hydroxy-3-methyl-2-oxopentanoate + NADPH + H+ (R05068, EC 1.1.1.86). Catalysed by ketol-acid reductoisomerase: M911_04265.
9) (R)-2,3-Dihydroxy-3-methylpentanoate <=> (S)-3-Methyl-2-oxopentanoic acid. (R)-2,3-Dihydroxy-3-methylpentanoate <=> (S)-3-Methyl-2-oxopentanoic acid + H2O (R05070, EC 4.2.1.9). Catalysed by dihydroxy-acid dehydratase: M911_15285, M911_15795.
10) (S)-3-Methyl-2-oxopentanoic acid <=> L-Isoleucine. L-Isoleucine + 2-Oxoglutarate <=> (S)-3-Methyl-2-oxopentanoic acid + L-Glutamate (R02199, EC 2.6.1.42). Catalysed by branched-chain amino acid aminotransferase: M911_01645.

Histidine biosynthesis, PRPP => histidine (module M00026, complete in this genome)
1) 5-Phospho-alpha-D-ribose 1-diphosphate <=> 1-(5-Phospho-D-ribosyl)-ATP. 1-(5-Phospho-D-ribosyl)-ATP + Diphosphate <=> ATP + 5-Phospho-alpha-D-ribose 1-diphosphate (R01071, EC 2.4.2.17). Catalysed by ATP phosphoribosyltransferase: M911_02570; ATP phosphoribosyltransferase regulatory subunit: hisZ (M911_03750).
2) 1-(5-Phospho-D-ribosyl)-ATP <=> Phosphoribosyl-AMP. 1-(5-Phospho-D-ribosyl)-ATP + H2O <=> Phosphoribosyl-AMP + Diphosphate (R04035, EC 3.6.1.31). Catalysed by phosphoribosyl-ATP pyrophosphohydrolase: M911_01225.
3) Phosphoribosyl-AMP <=> 5-(5-Phospho-D-ribosylaminoformimino)-1-(5-phosphoribosyl)-imidazole-4-carboxamide. Phosphoribosyl-AMP + H2O <=> 5-(5-Phospho-D-ribosylaminoformimino)-1-(5-phosphoribosyl)-imidazole-4-carboxamide (R04037, EC 3.5.4.19). Catalysed by phosphoribosyl-AMP cyclohydrolase: hisI (M911_01220).
4) 5-(5-Phospho-D-ribosylaminoformimino)-1-(5-phosphoribosyl)-imidazole-4-carboxamide <=> N-(5'-Phospho-D-1'-ribulosylformimino)-5-amino-1-(5''-phospho-D-ribosyl)-4-imidazolecarboxamide (R04640, EC 5.3.1.16). Catalysed by phosphoribosylformimino-5-aminoimidazole carboxamide ribotide isomerase: M911_01440.
5) N-(5'-Phospho-D-1'-ribulosylformimino)-5-amino-1-(5''-phospho-D-ribosyl)-4-imidazolecarboxamide <=> D-erythro-1-(Imidazol-4-yl)glycerol 3-phosphate. N-(5'-Phospho-D-1'-ribulosylformimino)-5-amino-1-(5''-phospho-D-ribosyl)-4-imidazolecarboxamide + L-Glutamine <=> D-erythro-1-(Imidazol-4-yl)glycerol 3-phosphate + 1-(5'-Phosphoribosyl)-5-amino-4-imidazolecarboxamide + L-Glutamate (R04558, EC 4.3.2.10). Catalysed by imidazole glycerol-phosphate synthase subunit HisF: M911_01215, M911_01445; imidazole glycerol-phosphate synthase subunit HisH: hisH (M911_01435).
6) D-erythro-1-(Imidazol-4-yl)glycerol 3-phosphate <=> 3-(Imidazol-4-yl)-2-oxopropyl phosphate. D-erythro-1-(Imidazol-4-yl)glycerol 3-phosphate <=> 3-(Imidazol-4-yl)-2-oxopropyl phosphate + H2O (R03457, EC 4.2.1.19). Catalysed by imidazoleglycerol-phosphate dehydratase: M911_01430.
7) 3-(Imidazol-4-yl)-2-oxopropyl phosphate <=> L-Histidinol phosphate. L-Histidinol phosphate + 2-Oxoglutarate <=> 3-(Imidazol-4-yl)-2-oxopropyl phosphate + L-Glutamate (R03243, EC 2.6.1.9). Catalysed by histidinol-phosphate aminotransferase: M911_02585, M911_08315.
8) L-Histidinol phosphate <=> L-Histidinol. L-Histidinol phosphate + H2O <=> L-Histidinol + Orthophosphate (R03013, EC 3.1.3.15). Catalysed by histidinol-phosphatase: M911_07595.
9) L-Histidinol <=> L-Histidinal. L-Histidinol + NAD+ <=> L-Histidinal + NADH + H+ (R03012, EC 1.1.1.23). Catalysed by histidinol dehydrogenase: M911_02580.
10) L-Histidinal <=> L-Histidine. L-Histidinal + H2O + NAD+ <=> L-Histidine + NADH + H+ (R01163, EC 1.1.1.23). Catalysed by histidinol dehydrogenase: M911_02580.

Riboflavin biosynthesis, plants and bacteria, GTP => riboflavin/FMN/FAD (module M00125, complete in this genome)
1) GTP <=> 2,5-Diamino-6-(5-phospho-D-ribosylamino)pyrimidin-4(3H)-one. GTP + 4 H2O <=> Formate + 2,5-Diamino-6-(5-phospho-D-ribosylamino)pyrimidin-4(3H)-one + 2 Orthophosphate (R00425, EC 3.5.4.25). Catalysed by 3,4-dihydroxy 2-butanone 4-phosphate synthase / GTP cyclohydrolase II: M911_08525.
2) 2,5-Diamino-6-(5-phospho-D-ribosylamino)pyrimidin-4(3H)-one <=> 5-Amino-6-(5'-phosphoribosylamino)uracil. 2,5-Diamino-6-(5-phospho-D-ribosylamino)pyrimidin-4(3H)-one + H2O <=> 5-Amino-6-(5'-phosphoribosylamino)uracil + Ammonia (R03459, EC 3.5.4.26). Catalysed by diaminohydroxyphosphoribosylaminopyrimidine deaminase / 5-amino-6-(5-phosphoribosylamino)uracil reductase: M911_08540.
3) 5-Amino-6-(5'-phosphoribosylamino)uracil <=> 5-Amino-6-(5'-phospho-D-ribitylamino)uracil. 5-Amino-6-(5'-phospho-D-ribitylamino)uracil + NADP+ <=> 5-Amino-6-(5'-phosphoribosylamino)uracil + NADPH + H+ (R03458, EC 1.1.1.193). Catalysed by diaminohydroxyphosphoribosylaminopyrimidine deaminase / 5-amino-6-(5-phosphoribosylamino)uracil reductase: M911_08540.
4) 5-Amino-6-(5'-phospho-D-ribitylamino)uracil <=> 5-Amino-6-(1-D-ribitylamino)uracil. 5-Amino-6-(5'-phospho-D-ribitylamino)uracil + H2O <=> 5-Amino-6-(1-D-ribitylamino)uracil + Orthophosphate (R07280, EC 3.1.3.104). Catalysed by FMN hydrolase / 5-amino-6-(5-phospho-D-ribitylamino)uracil phosphatase: M911_07055.
5) New starting compound: D-Ribulose 5-phosphate <=> L-3,4-Dihydroxybutan-2-one 4-phosphate. D-Ribulose 5-phosphate <=> L-3,4-Dihydroxybutan-2-one 4-phosphate + Formate (R07281, EC 4.1.99.12). Catalysed by 3,4-dihydroxy 2-butanone 4-phosphate synthase / GTP cyclohydrolase II: M911_08525.
6) 5-Amino-6-(1-D-ribitylamino)uracil + L-3,4-Dihydroxybutan-2-one 4-phosphate <=> 6,7-Dimethyl-8-(D-ribityl)lumazine. 5-Amino-6-(1-D-ribitylamino)uracil + L-3,4-Dihydroxybutan-2-one 4-phosphate <=> 6,7-Dimethyl-8-(D-ribityl)lumazine + 2 H2O + Orthophosphate (R04457, EC 2.5.1.78). Catalysed by 6,7-dimethyl-8-ribityllumazine synthase: ribH (M911_08520).
7) 6,7-Dimethyl-8-(D-ribityl)lumazine <=> Riboflavin. 2 6,7-Dimethyl-8-(D-ribityl)lumazine <=> Riboflavin + 5-Amino-6-(1-D-ribitylamino)uracil (R00066, EC 2.5.1.9). Catalysed by riboflavin synthase: M911_08535.
8) Riboflavin <=> FMN. ATP + Riboflavin <=> ADP + FMN (R00549, EC 2.7.1.26). Catalysed by riboflavin kinase / FMN adenylyltransferase: M911_16295.
9) FMN <=> FAD. ATP + FMN <=> Diphosphate + FAD (R00161, EC 2.7.7.2). Catalysed by riboflavin kinase / FMN adenylyltransferase: M911_16295.

Ubiquinone biosynthesis, prokaryotes, chorismate (+ polyprenyl-PP) => ubiquinol (module M00117, complete in this genome)
1) Chorismate <=> 4-Hydroxybenzoate. 4-Hydroxybenzoate + Pyruvate <=> Chorismate (R01302, EC 4.1.3.40). Catalysed by chorismate lyase / 3-hydroxybenzoate synthase: M911_02890.
2) 4-Hydroxybenzoate + all-trans-Polyprenyl diphosphate <=> 4-Hydroxy-3-polyprenylbenzoate. all-trans-Polyprenyl diphosphate + 4-Hydroxybenzoate <=> 4-Hydroxy-3-polyprenylbenzoate + Diphosphate (R05000, EC 2.5.1.39). Catalysed by 4-hydroxybenzoate polyprenyltransferase: ubiA (M911_00695).
3) 4-Hydroxy-3-polyprenylbenzoate <=> 2-Polyprenylphenol. 2-Polyprenylphenol + CO2 <=> 4-Hydroxy-3-polyprenylbenzoate (R04985, EC 4.1.1.98). Catalysed by 4-hydroxy-3-polyprenylbenzoate decarboxylase: M911_00115; flavin prenyltransferase: M911_03515.
4) 2-Polyprenylphenol <=> 2-Polyprenyl-6-hydroxyphenol. 2-Polyprenylphenol + NADPH + H+ + Oxygen <=> 2-Polyprenyl-6-hydroxyphenol + NADP+ + H2O (R08768, EC 1.14.13.240). Catalysed by 2-polyprenylphenol 6-hydroxylase: M911_13735.
5) 2-Polyprenyl-6-hydroxyphenol <=> 2-Polyprenyl-6-methoxyphenol. 2-Polyprenyl-6-hydroxyphenol + S-Adenosyl-L-methionine <=> 2-Polyprenyl-6-methoxyphenol + S-Adenosyl-L-homocysteine (R08769, EC 2.1.1.222). Catalysed by 2-polyprenyl-6-hydroxyphenyl methylase / 3-demethylubiquinone-9 3-methyltransferase: M911_08280, M911_09650.
6) 2-Polyprenyl-6-methoxyphenol <=> 2-Methoxy-6-all-trans-polyprenyl-1,4-benzoquinol. Reaction R12658.
7) 2-Methoxy-6-all-trans-polyprenyl-1,4-benzoquinol <=> 5-Methoxy-2-methyl-3-(all-trans-polyprenyl)benzene-1,4-diol. S-Adenosyl-L-methionine + 2-Methoxy-6-all-trans-polyprenyl-1,4-benzoquinol <=> S-Adenosyl-L-homocysteine + 5-Methoxy-2-methyl-3-(all-trans-polyprenyl)benzene-1,4-diol (R09737, EC 2.1.1.201). Catalysed by demethylmenaquinone methyltransferase / 2-methoxy-6-polyprenyl-1,4-benzoquinol methylase: ubiE (M911_00480), M911_03080.
8) 5-Methoxy-2-methyl-3-(all-trans-polyprenyl)benzene-1,4-diol <=> 3-Demethylubiquinol. 5-Methoxy-2-methyl-3-(all-trans-polyprenyl)benzene-1,4-diol + Reduced acceptor + Oxygen <=> 3-Demethylubiquinol + Acceptor + H2O (R12067, EC 1.14.99.60). Catalysed by 3-demethoxyubiquinol 3-hydroxylase: M911_01550.
9) 3-Demethylubiquinol <=> Ubiquinol. S-Adenosyl-L-methionine + 3-Demethylubiquinol <=> S-Adenosyl-L-homocysteine + Ubiquinol (R12657, EC 2.1.1.64). Catalysed by 2-polyprenyl-6-hydroxyphenyl methylase / 3-demethylubiquinone-9 3-methyltransferase: M911_08280, M911_09650.

Siroheme biosynthesis, glutamyl-tRNA => siroheme (module M00846, complete in this genome)
1) L-Glutamyl-tRNA(Glu) <=> (S)-4-Amino-5-oxopentanoate. Reaction R04109 (M911_03405), as in step 2 of module M00121.
2) (S)-4-Amino-5-oxopentanoate <=> 5-Aminolevulinate. Reaction R02272 (M911_03535), as in step 3 of module M00121.
3) 5-Aminolevulinate <=> Porphobilinogen. Reaction R00036 (M911_00210), as in step 4 of module M00121.
4) Porphobilinogen <=> Hydroxymethylbilane. Reaction R00084 (M911_00165), as in step 5 of module M00121.
5) Hydroxymethylbilane <=> Uroporphyrinogen III. Reaction R03165 (M911_00160), as in step 6 of module M00121.
6) Uroporphyrinogen III <=> Precorrin 2. 2 S-Adenosyl-L-methionine + Uroporphyrinogen III <=> 2 S-Adenosyl-L-homocysteine + Precorrin 2 (R03194, EC 2.1.1.107). Catalysed by uroporphyrin-III C-methyltransferase / precorrin-2 dehydrogenase / sirohydrochlorin ferrochelatase: M911_06480; uroporphyrin-III C-methyltransferase: M911_00250; uroporphyrin-III C-methyltransferase: M911_00155.
7) Precorrin 2 <=> Sirohydrochlorin. Precorrin 2 + NAD+ <=> Sirohydrochlorin + NADH + H+ (R03947, EC 1.3.1.76). Catalysed by uroporphyrin-III C-methyltransferase / precorrin-2 dehydrogenase / sirohydrochlorin ferrochelatase: M911_06480.
8) Sirohydrochlorin <=> Siroheme. Siroheme + 2 H+ <=> Fe2+ + Sirohydrochlorin (R02864, EC 4.99.1.4). Catalysed by uroporphyrin-III C-methyltransferase / precorrin-2 dehydrogenase / sirohydrochlorin ferrochelatase: M911_06480.

Shikimate pathway, phosphoenolpyruvate + erythrose-4P => chorismate (module M00022, complete in this genome)
1) Phosphoenolpyruvate + D-Erythrose 4-phosphate <=> 2-Dehydro-3-deoxy-D-arabino-heptonate 7-phosphate. Phosphoenolpyruvate + D-Erythrose 4-phosphate + H2O <=> 2-Dehydro-3-deoxy-D-arabino-heptonate 7-phosphate + Orthophosphate (R01826, EC 2.5.1.54). Catalysed by 3-deoxy-7-phosphoheptulonate synthase: M911_02365, M911_02575.
2) 2-Dehydro-3-deoxy-D-arabino-heptonate 7-phosphate <=> 3-Dehydroquinate. 2-Dehydro-3-deoxy-D-arabino-heptonate 7-phosphate <=> 3-Dehydroquinate + Orthophosphate (R03083, EC 4.2.3.4). Catalysed by 3-dehydroquinate synthase: M911_09170.
3) 3-Dehydroquinate <=> 3-Dehydroshikimate. 3-Dehydroquinate <=> 3-Dehydroshikimate + H2O (R03084, EC 4.2.1.10). Catalysed by 3-dehydroquinate dehydratase II: M911_07680.
4) 3-Dehydroshikimate <=> Shikimate. Shikimate + NADP+ <=> 3-Dehydroshikimate + NADPH + H+ (R02413, EC 1.1.1.25). Catalysed by shikimate dehydrogenase: aroE (M911_00215).
5) Shikimate <=> Shikimate 3-phosphate. ATP + Shikimate <=> ADP + Shikimate 3-phosphate (R02412, EC 2.7.1.71). Catalysed by shikimate kinase: aroK (M911_09165).
6) Shikimate 3-phosphate <=> 5-O-(1-Carboxyvinyl)-3-phosphoshikimate. Phosphoenolpyruvate + Shikimate 3-phosphate <=> Orthophosphate + 5-O-(1-Carboxyvinyl)-3-phosphoshikimate (R03460, EC 2.5.1.19). Catalysed by 3-phosphoshikimate 1-carboxyvinyltransferase: M911_08325.
7) 5-O-(1-Carboxyvinyl)-3-phosphoshikimate <=> Chorismate. 5-O-(1-Carboxyvinyl)-3-phosphoshikimate <=> Chorismate + Orthophosphate (R01714, EC 4.2.3.5). Catalysed by chorismate synthase: M911_05905.

Tryptophan biosynthesis, chorismate => tryptophan (module M00023, complete in this genome)
1) Chorismate <=> Anthranilate. Chorismate + Ammonia <=> Anthranilate + Pyruvate + H2O (R00985, EC 4.1.3.27). Catalysed by anthranilate synthase component I: M911_14695; anthranilate synthase component II: M911_14655. Alternatively: Chorismate + L-Glutamine <=> Anthranilate + Pyruvate + L-Glutamate (R00986, EC 4.1.3.27). Catalysed by anthranilate synthase component I: M911_14695; anthranilate synthase component II: M911_14655.
2) Anthranilate <=> N-(5-Phospho-D-ribosyl)anthranilate. N-(5-Phospho-D-ribosyl)anthranilate + Diphosphate <=> Anthranilate + 5-Phospho-alpha-D-ribose 1-diphosphate (R01073, EC 2.4.2.18). Catalysed by anthranilate phosphoribosyltransferase: trpD (M911_14650).
3) N-(5-Phospho-D-ribosyl)anthranilate <=> 1-(2-Carboxyphenylamino)-1-deoxy-D-ribulose 5-phosphate (R03509, EC 5.3.1.24). Catalysed by phosphoribosylanthranilate isomerase: M911_05955.
4) 1-(2-Carboxyphenylamino)-1-deoxy-D-ribulose 5-phosphate <=> Indoleglycerol phosphate. 1-(2-Carboxyphenylamino)-1-deoxy-D-ribulose 5-phosphate <=> Indoleglycerol phosphate + CO2 + H2O (R03508, EC 4.1.1.48). Catalysed by indole-3-glycerol phosphate synthase: trpC (M911_14645).
5) Indoleglycerol phosphate <=> L-Tryptophan. L-Serine + Indoleglycerol phosphate <=> L-Tryptophan + D-Glyceraldehyde 3-phosphate + H2O (R02722, EC 4.2.1.20). Catalysed by tryptophan synthase alpha chain: M911_05965; tryptophan synthase beta chain: M911_05460, M911_05960.

Glyoxylate cycle (module M00012, complete in this genome)
1) Acetyl-CoA + Oxaloacetate <=> Citrate. Citrate + CoA <=> Acetyl-CoA + H2O + Oxaloacetate (R00351, EC 2.3.3.1, 2.3.3.5). Catalysed by citrate synthase: gltA (M911_10520); 2-methylcitrate synthase: M911_07945, M911_07950.
2) Citrate <=> cis-Aconitate. Citrate <=> cis-Aconitate + H2O (R01325, EC 4.2.1.3). Catalysed by aconitate hydratase: acnA (M911_09060); aconitate hydratase 2 / 2-methylisocitrate dehydratase: M911_09055.
3) cis-Aconitate <=> Isocitrate. Isocitrate <=> cis-Aconitate + H2O (R01900, EC 4.2.1.3). Catalysed by aconitate hydratase: acnA; aconitate hydratase 2 / 2-methylisocitrate dehydratase: M911_09055.
4) Isocitrate <=> Glyoxylate. Isocitrate <=> Succinate + Glyoxylate (R00479, EC 4.1.3.1). Catalysed by isocitrate/methylisocitrate lyase: M911_09545.
5) Acetyl-CoA + Glyoxylate <=> (S)-Malate. (S)-Malate + CoA <=> Acetyl-CoA + H2O + Glyoxylate (R00472, EC 2.3.3.9). Catalysed by malate synthase: M911_06005.
6) (S)-Malate <=> Oxaloacetate. (S)-Malate + NAD+ <=> Oxaloacetate + NADH + H+ (R00342, EC 1.1.1.37). Catalysed by malate dehydrogenase: M911_15375.

Lycopene biosynthesis, geranylgeranyl-PP => lycopene (module M00097, complete in this genome)
1) Geranylgeranyl diphosphate <=> Prephytoene diphosphate. 2 Geranylgeranyl diphosphate <=> Diphosphate + Prephytoene diphosphate (R02065, EC 2.5.1.32). Catalysed by 15-cis-phytoene synthase: M911_10380, M911_10415.
2) Prephytoene diphosphate <=> 15-cis-Phytoene. Prephytoene diphosphate <=> Diphosphate + 15-cis-Phytoene (R04218, EC 2.5.1.32). Catalysed by 15-cis-phytoene synthase: M911_10380, M911_10415.
3) 15-cis-Phytoene <=> 15,9'-dicis-Phytofluene. Reaction R09653.
4) 15,9'-dicis-Phytofluene <=> 9,15,9'-tricis-zeta-Carotene. Reaction R09654.
5) 9,15,9'-tricis-zeta-Carotene <=> 9,9'-dicis-zeta-Carotene. Reaction R09655.
6) 9,9'-dicis-zeta-Carotene <=> 7,9,9'-tricis-Neurosporene. Reaction R09656.
7) 7,9,9'-tricis-Neurosporene <=> 7,9,7',9'-tetracis-Lycopene. Reaction R09658.
8) 7,9,7',9'-tetracis-Lycopene <=> Lycopene. Reaction R07512.
9) From the product of step 2: 15-cis-Phytoene <=> all-trans-Phytofluene. 15-cis-Phytoene + Acceptor <=> all-trans-Phytofluene + Reduced acceptor (R09692, EC 1.3.99.28, 1.3.99.29, 1.3.99.31). Catalysed by phytoene desaturase: M911_05505, M911_10385.
10) all-trans-Phytofluene <=> all-trans-zeta-Carotene. all-trans-Phytofluene + Acceptor <=> all-trans-zeta-Carotene + Reduced acceptor (R04787, EC 1.3.99.28, 1.3.99.29, 1.3.99.31). Catalysed by phytoene desaturase: M911_05505, M911_10385.
11) all-trans-zeta-Carotene <=> all-trans-Neurosporene. all-trans-zeta-Carotene + Reduced acceptor + Oxygen <=> all-trans-Neurosporene + 2 H2O + Acceptor (R04798, EC 1.3.99.26, 1.3.99.28, 1.3.99.31). Catalysed by phytoene desaturase: M911_05505, M911_10385.
12) all-trans-Neurosporene <=> Lycopene. all-trans-Neurosporene + Reduced acceptor + Oxygen <=> Lycopene + Acceptor + 2 H2O (R04800, EC 1.3.99.26, 1.3.99.31). Catalysed by phytoene desaturase: M911_05505, M911_10385.

Spirilloxanthin biosynthesis, bacteria, lycopene => spirilloxanthin (module M01039, complete in this genome)
1) Lycopene <=> 1-Hydroxy-1,2-dihydrolycopene. Lycopene + H2O <=> 1-Hydroxy-1,2-dihydrolycopene (R07519, EC 4.2.1.131). Catalysed by carotenoid 1,2-hydratase: M911_10375.
2) 1-Hydroxy-1,2-dihydrolycopene <=> 3,4-Dehydrorhodopin. 1-Hydroxy-1,2-dihydrolycopene + Acceptor <=> 3,4-Dehydrorhodopin + Reduced acceptor (R07520, EC 1.3.99.27). Catalysed by 1-hydroxycarotenoid 3,4-desaturase: M911_10370.
3) 3,4-Dehydrorhodopin <=> Anhydrorhodovibrin. 3,4-Dehydrorhodopin + S-Adenosyl-L-methionine <=> Anhydrorhodovibrin + S-Adenosyl-L-homocysteine (R07521, EC 2.1.1.210). Catalysed by demethylspheroidene O-methyltransferase: M911_10360.
4) Anhydrorhodovibrin <=> Rhodovibrin. Anhydrorhodovibrin + H2O <=> Rhodovibrin (R07522, EC 4.2.1.131). Catalysed by carotenoid 1,2-hydratase: M911_10375.
5) Rhodovibrin <=> Hydroxyspirilloxanthin (R07523, EC 1.3.99.27). Catalysed by 1-hydroxycarotenoid 3,4-desaturase: M911_10370.
6) Hydroxyspirilloxanthin <=> Spirilloxanthin. Hydroxyspirilloxanthin + S-Adenosyl-L-methionine <=> Spirilloxanthin + S-Adenosyl-L-homocysteine (R07524, EC 2.1.1.210). Catalysed by demethylspheroidene O-methyltransferase: M911_10360.

Leucine biosynthesis, 2-oxoisovalerate => 2-oxoisocaproate (module M00432, complete in this genome)
1) 3-Methyl-2-oxobutanoic acid + Acetyl-CoA <=> alpha-Isopropylmalate. alpha-Isopropylmalate + CoA <=> Acetyl-CoA + 3-Methyl-2-oxobutanoic acid + H2O (R01213, EC 2.3.3.13). Catalysed by 2-isopropylmalate synthase: M911_03875.
2) alpha-Isopropylmalate <=> (2R,3S)-3-Isopropylmalate. alpha-Isopropylmalate <=> 2-Isopropylmaleate + H2O (R03968, EC 4.2.1.33). Catalysed by 3-isopropylmalate/(R)-2-methylmalate dehydratase large subunit: M911_05920; 3-isopropylmalate/(R)-2-methylmalate dehydratase small subunit: M911_05925. Then: (2R,3S)-3-Isopropylmalate <=> 2-Isopropylmaleate + H2O (R04001, EC 4.2.1.33). Catalysed by 3-isopropylmalate/(R)-2-methylmalate dehydratase large subunit: M911_05920; 3-isopropylmalate/(R)-2-methylmalate dehydratase small subunit: M911_05925.
3) (2R,3S)-3-Isopropylmalate => 4-Methyl-2-oxopentanoate. (2R,3S)-3-Isopropylmalate + NAD+ <=> (2S)-2-Isopropyl-3-oxosuccinate + NADH + H+ (R04426, EC 1.1.1.85). Catalysed by 3-isopropylmalate dehydrogenase: M911_05930. Then: 4-Methyl-2-oxopentanoate + CO2 <=> (2S)-2-Isopropyl-3-oxosuccinate (R01652). Non-enzymatic.

dTDP-L-Rha biosynthesis, Glc-1P => dTDP-L-Rha (module M00793, complete in this genome)
1) D-Glucose 1-phosphate <=> dTDP-glucose. dTTP + D-Glucose 1-phosphate <=> Diphosphate + dTDP-glucose (R02328, EC 2.7.7.24). Catalysed by glucose-1-phosphate thymidylyltransferase: M911_07740, M911_12000.
2) dTDP-glucose <=> dTDP-4-oxo-6-deoxy-D-glucose. dTDP-glucose <=> dTDP-4-oxo-6-deoxy-D-glucose + H2O (R06513, EC 4.2.1.46). Catalysed by dTDP-glucose 4,6-dehydratase: M911_07745, M911_12010.
3) dTDP-4-oxo-6-deoxy-D-glucose <=> dTDP-4-dehydro-beta-L-rhamnose (R06514, EC 5.1.3.13). Catalysed by dTDP-4-dehydrorhamnose 3,5-epimerase: M911_07735, M911_12005.
4) dTDP-4-dehydro-beta-L-rhamnose <=> dTDP-L-rhamnose. dTDP-L-rhamnose + NADP+ <=> dTDP-4-dehydro-beta-L-rhamnose + NADPH + H+ (R02777, EC 1.1.1.133). Catalysed by dTDP-4-dehydrorhamnose reductase: M911_12060.

C10-C20 isoprenoid biosynthesis, bacteria (module M00364, complete in this genome)
1) Dimethylallyl diphosphate + Isopentenyl diphosphate <=> Geranyl diphosphate. Dimethylallyl diphosphate + Isopentenyl diphosphate <=> Diphosphate + Geranyl diphosphate (R01658, EC 2.5.1.1). Catalysed by geranylgeranyl diphosphate synthase, type II: M911_03205, M911_10365.
2) Geranyl diphosphate + Isopentenyl diphosphate <=> trans,trans-Farnesyl diphosphate. Geranyl diphosphate + Isopentenyl diphosphate <=> Diphosphate + trans,trans-Farnesyl diphosphate (R02003, EC 2.5.1.10). Catalysed by geranylgeranyl diphosphate synthase, type II: M911_03205, M911_10365.
3) trans,trans-Farnesyl diphosphate + Isopentenyl diphosphate <=> Geranylgeranyl diphosphate. trans,trans-Farnesyl diphosphate + Isopentenyl diphosphate <=> Diphosphate + Geranylgeranyl diphosphate (R02061, EC 2.5.1.29). Catalysed by geranylgeranyl diphosphate synthase, type II: M911_03205, M911_10365.

Menaquinone biosynthesis, chorismate (+ polyprenyl-PP) => menaquinol (module M00116, partly present)
1) Chorismate <=> Isochorismate (R01717, EC 5.4.4.2). Catalysed by menaquinone-specific isochorismate synthase: M911_03125.
2) Isochorismate <=> 2-Succinyl-5-enolpyruvyl-6-hydroxy-3-cyclohexene-1-carboxylate. Reaction R08165.
3) 2-Succinyl-5-enolpyruvyl-6-hydroxy-3-cyclohexene-1-carboxylate <=> (1R,6R)-6-Hydroxy-2-succinylcyclohexa-2,4-diene-1-carboxylate. 2-Succinyl-5-enolpyruvyl-6-hydroxy-3-cyclohexene-1-carboxylate <=> (1R,6R)-6-Hydroxy-2-succinylcyclohexa-2,4-diene-1-carboxylate + Pyruvate (R08166, EC 4.2.99.20). Catalysed by 2-succinyl-6-hydroxy-2,4-cyclohexadiene-1-carboxylate synthase: M911_03115.
4) (1R,6R)-6-Hydroxy-2-succinylcyclohexa-2,4-diene-1-carboxylate <=> 2-Succinylbenzoate. 2-Succinylbenzoate + H2O <=> (1R,6R)-6-Hydroxy-2-succinylcyclohexa-2,4-diene-1-carboxylate (R04031, EC 4.2.1.113). Catalysed by o-succinylbenzoate synthase: M911_03105.
5) 2-Succinylbenzoate <=> 2-Succinylbenzoyl-CoA. ATP + 2-Succinylbenzoate + CoA <=> AMP + Diphosphate + 2-Succinylbenzoyl-CoA (R04030, EC 6.2.1.26). Catalysed by o-succinylbenzoate---CoA ligase: M911_03100.
6) 2-Succinylbenzoyl-CoA <=> 1,4-Dihydroxy-2-naphthoyl-CoA. 2-Succinylbenzoyl-CoA <=> 1,4-Dihydroxy-2-naphthoyl-CoA + H2O (R07263, EC 4.1.3.36). Catalysed by naphthoate synthase: M911_03110.
7) 1,4-Dihydroxy-2-naphthoyl-CoA <=> 1,4-Dihydroxy-2-naphthoate. 1,4-Dihydroxy-2-naphthoyl-CoA + H2O <=> 1,4-Dihydroxy-2-naphthoate + CoA (R07262, EC 3.1.2.28). Catalysed by 1,4-dihydroxy-2-naphthoyl-CoA hydrolase: M911_03095.
8) 1,4-Dihydroxy-2-naphthoate + all-trans-Polyprenyl diphosphate <=> Demethylmenaquinol. all-trans-Polyprenyl diphosphate + 1,4-Dihydroxy-2-naphthoate <=> Demethylmenaquinol + Diphosphate + CO2 (R10757, EC 2.5.1.74). Catalysed by 1,4-dihydroxy-2-naphthoate polyprenyltransferase: M911_11710.
9) Demethylmenaquinol <=> Menaquinol. Demethylmenaquinol + S-Adenosyl-L-methionine <=> Menaquinol + S-Adenosyl-L-homocysteine (R09736, EC 2.1.1.163). Catalysed by demethylmenaquinone methyltransferase / 2-methoxy-6-polyprenyl-1,4-benzoquinol methylase: ubiE, M911_03080.

Lysine biosynthesis, DAP aminotransferase pathway, aspartate => lysine (module M00527, partly present)
1) L-Aspartate <=> 4-Phospho-L-aspartate. ATP + L-Aspartate <=> ADP + 4-Phospho-L-aspartate (R00480, EC 2.7.2.4). Catalysed by aspartate kinase: M911_06050.
